# Biosynthesis of cofactors - Trachemys scripta elegans (red-eared slider)
KEGG pathway tst01240
Organism: Trachemys scripta elegans (red-eared slider) (Eukaryotes > Animals > Reptiles > Testudines)
Derived from the reference map by orthology, which does not show that the pathway is active here.
Class: Pathway map

## Heme biosynthesis, animals and fungi, glycine => heme (module M00868, complete in this genome)
(1) Glycine => 5-Aminolevulinate. Succinyl-CoA + Glycine <=> 5-Aminolevulinate + CoA + CO2 (R00830, EC 2.3.1.37). Catalysed by 5-aminolevulinate synthase: ALAS1 (117880404), ALAS2 (117888959).
(2) 5-Aminolevulinate => Porphobilinogen. 2 5-Aminolevulinate <=> Porphobilinogen + 2 H2O (R00036, EC 4.2.1.24). Catalysed by porphobilinogen synthase: ALAD (117889320).
(3) Porphobilinogen => Hydroxymethylbilane. 4 Porphobilinogen + H2O <=> Hydroxymethylbilane + 4 Ammonia (R00084, EC 2.5.1.61). Catalysed by hydroxymethylbilane synthase: HMBS (117868492).
(4) Hydroxymethylbilane => Uroporphyrinogen III. Hydroxymethylbilane <=> Uroporphyrinogen III + H2O (R03165, EC 4.2.1.75). Catalysed by uroporphyrinogen-III synthase: UROS (117880781).
(5) Uroporphyrinogen III => Coproporphyrinogen III. Uroporphyrinogen III <=> Coproporphyrinogen III + 4 CO2 (R03197, EC 4.1.1.37). Catalysed by uroporphyrinogen decarboxylase: UROD (117881726).
(6) Coproporphyrinogen III => Protoporphyrinogen IX. Coproporphyrinogen III + Oxygen <=> Protoporphyrinogen IX + 2 CO2 + 2 H2O (R03220, EC 1.3.3.3). Catalysed by coproporphyrinogen III oxidase: CPOX (117887318).
(7) Protoporphyrinogen IX => Protoporphyrin. Protoporphyrinogen IX + 3 Oxygen <=> Protoporphyrin + 3 Hydrogen peroxide (R03222, EC 1.3.3.4). Catalysed by protoporphyrinogen/coproporphyrinogen III oxidase: PPOX (117869499).
(8) Protoporphyrin => Heme. Protoporphyrin + Fe2+ <=> Heme + 2 H+ (R00310, EC 4.98.1.1). Catalysed by protoporphyrin/coproporphyrin ferrochelatase: FECH (117879362).

## Ubiquinone biosynthesis, eukaryotes, 4-hydroxybenzoate + polyprenyl-PP => ubiquinone (module M00128, complete in this genome)
(1) 4-Hydroxybenzoate + all-trans-Polyprenyl diphosphate => 4-Hydroxy-3-polyprenylbenzoate. all-trans-Polyprenyl diphosphate + 4-Hydroxybenzoate <=> 4-Hydroxy-3-polyprenylbenzoate + Diphosphate (R05000, EC 2.5.1.39). Catalysed by 4-hydroxybenzoate polyprenyltransferase: COQ2 (117878182).
(2) 4-Hydroxy-3-polyprenylbenzoate => 3,4-Dihydroxy-5-polyprenylbenzoate. 4-Hydroxy-3-polyprenylbenzoate + 2 Reduced [2Fe-2S] ferredoxin + Oxygen + 2 H+ <=> 3,4-Dihydroxy-5-polyprenylbenzoate + 2 Oxidized [2Fe-2S] ferredoxin + H2O (R08770, EC 1.14.15.45). Catalysed by 4-hydroxy-3-polyprenylbenzoate 5-hydroxylase / 2-methoxy-6-polyprenylphenol 4-hydroxylase: COQ6 (117876408).
(3) 3,4-Dihydroxy-5-polyprenylbenzoate => 3-Methoxy-4-hydroxy-5-polyprenylbenzoate. 3,4-Dihydroxy-5-polyprenylbenzoate + S-Adenosyl-L-methionine <=> 3-Methoxy-4-hydroxy-5-polyprenylbenzoate + S-Adenosyl-L-homocysteine (R08771, EC 2.1.1.114). Catalysed by polyprenyldihydroxybenzoate methyltransferase / 3-demethylubiquinol 3-O-methyltransferase: COQ3 (117875082).
(4) 3-Methoxy-4-hydroxy-5-polyprenylbenzoate => 2-Polyprenyl-6-methoxyphenol. 3-Methoxy-4-hydroxy-5-polyprenylbenzoate <=> 2-Polyprenyl-6-methoxyphenol + CO2 (R08772, EC 4.1.1.130). Catalysed by 4-hydroxy-3-methoxy-5-polyprenylbenzoate decarboxylase: COQ4 (117867156).
(5) 2-Polyprenyl-6-methoxyphenol => 2-Methoxy-6-all-trans-polyprenyl-1,4-benzoquinol. 2-Polyprenyl-6-methoxyphenol + 2 Reduced [2Fe-2S] ferredoxin + Oxygen + 2 H+ <=> 2-Methoxy-6-all-trans-polyprenyl-1,4-benzoquinol + 2 Oxidized [2Fe-2S] ferredoxin + H2O (R13426, EC 1.14.15.46). Catalysed by 4-hydroxy-3-polyprenylbenzoate 5-hydroxylase / 2-methoxy-6-polyprenylphenol 4-hydroxylase: COQ6.
(6) 2-Methoxy-6-all-trans-polyprenyl-1,4-benzoquinol => 5-Methoxy-2-methyl-3-(all-trans-polyprenyl)benzene-1,4-diol. S-Adenosyl-L-methionine + 2-Methoxy-6-all-trans-polyprenyl-1,4-benzoquinol <=> S-Adenosyl-L-homocysteine + 5-Methoxy-2-methyl-3-(all-trans-polyprenyl)benzene-1,4-diol (R09737, EC 2.1.1.201). Catalysed by 2-methoxy-6-polyprenyl-1,4-benzoquinol methylase: COQ5 (117888076).
(7) 5-Methoxy-2-methyl-3-(all-trans-polyprenyl)benzene-1,4-diol => 2-Polyprenyl-3-methyl-6-methoxy-1,4-benzoquinone. Reaction R13456. No gene is listed for this step.
(8) 2-Polyprenyl-3-methyl-6-methoxy-1,4-benzoquinone => 2-Polyprenyl-3-methyl-5-hydroxy-6-methoxy-1,4-benzoquinone. 2-Polyprenyl-3-methyl-6-methoxy-1,4-benzoquinone + NADH + Oxygen <=> 2-Polyprenyl-3-methyl-5-hydroxy-6-methoxy-1,4-benzoquinone + NAD+ + H2O (R13408, EC 1.14.13.253). Catalysed by 3-demethoxyubiquinone 3-hydroxylase (NADH): COQ7 (117883533).
(9) 2-Polyprenyl-3-methyl-5-hydroxy-6-methoxy-1,4-benzoquinone => Ubiquinone. 2-Polyprenyl-3-methyl-5-hydroxy-6-methoxy-1,4-benzoquinone + S-Adenosyl-L-methionine <=> Ubiquinone + S-Adenosyl-L-homocysteine (R08781, EC 2.1.1.64). Catalysed by polyprenyldihydroxybenzoate methyltransferase / 3-demethylubiquinol 3-O-methyltransferase: COQ3.

## Ascorbate biosynthesis, animals, glucose-1P => ascorbate (module M00129, complete in this genome)
(1) D-Glucose 1-phosphate => UDP-glucose. UTP + D-Glucose 1-phosphate <=> Diphosphate + UDP-glucose (R00289, EC 2.7.7.9). Catalysed by UTP--glucose-1-phosphate uridylyltransferase: UGP2 (117874264).
(2) UDP-glucose => UDP-glucuronate. UDP-glucose + H2O + 2 NAD+ <=> UDP-glucuronate + 2 NADH + 2 H+ (R00286, EC 1.1.1.22). Catalysed by UDPglucose 6-dehydrogenase: UGDH (117877972).
(3) UDP-glucuronate => beta-D-Glucuronoside. UDP-glucuronate + ROH <=> UDP + beta-D-Glucuronoside (R01383, EC 2.4.1.17). Catalysed by glucuronosyltransferase: 117878009, 117884789.
(4) beta-D-Glucuronoside => D-Glucuronate. H2O + beta-D-Glucuronoside <=> D-Glucuronate + Alcohol (R01478, EC 3.2.1.31). Catalysed by beta-glucuronidase: GUSB (117867506).
(5) D-Glucuronate => L-Gulonate. L-Gulonate + NADP+ <=> D-Glucuronate + NADPH + H+ (R01481, EC 1.1.1.2). Catalysed by alcohol dehydrogenase (NADP+): AKR1A1 (117881801).
(6) L-Gulonate => L-Gulono-1,4-lactone. L-Gulono-1,4-lactone + H2O <=> L-Gulonate (R02933, EC 3.1.1.17). Catalysed by gluconolactonase: 117870589, 117870611.
(7) L-Gulono-1,4-lactone => Ascorbate. L-Gulono-1,4-lactone + Oxygen <=> L-xylo-Hexulonolactone + Hydrogen peroxide (R03184, EC 1.1.3.8). Catalysed by L-gulonolactone oxidase: 117871397. Then: Ascorbate <=> L-xylo-Hexulonolactone (R00647). Non-enzymatic. Alternatively: L-Gulono-1,4-lactone + Oxygen <=> Ascorbate + Hydrogen peroxide (R10053, EC 1.1.3.8). Catalysed by L-gulonolactone oxidase: 117871397.

## Adenine ribonucleotide biosynthesis, IMP => ADP,ATP (module M00049, complete in this genome)
(1) IMP => N6-(1,2-Dicarboxyethyl)-AMP. GTP + IMP + L-Aspartate <=> GDP + Orthophosphate + N6-(1,2-Dicarboxyethyl)-AMP (R01135, EC 6.3.4.4). Catalysed by adenylosuccinate synthase: ADSS2 (117874662), ADSS1 (117876092), 117880748.
(2) N6-(1,2-Dicarboxyethyl)-AMP => AMP. N6-(1,2-Dicarboxyethyl)-AMP <=> Fumarate + AMP (R01083, EC 4.3.2.2). Catalysed by adenylosuccinate lyase: ADSL (117880152).
(3) AMP => ADP. ATP + AMP <=> 2 ADP (R00127, EC 2.7.4.3). Catalysed by adenylate kinase: AK8 (117867141), AK2 (117868274), 117873713, AK7 (117876162), AK5 (117881412), AK4 (117881626), 117888715, AK1 (117889517); adenylate kinase: AK6 (117879004); adenylate/nucleoside-diphosphate kinase: AK9 (117875036). Alternatively: Nucleoside triphosphate + AMP <=> NDP + ADP (R00333, EC 2.7.4.10). Catalysed by nucleoside-triphosphate--adenylate kinase: AK3 (117878697).
(4) ADP => ATP. ATP + NDP <=> ADP + Nucleoside triphosphate (R00331, EC 2.7.4.6). Catalysed by nucleoside-diphosphate kinase: NME3 (117883631), NME4 (117883787), NME7 (117887253), 117887323, 117887325; adenylate/nucleoside-diphosphate kinase: AK9.

## Pyrimidine ribonucleotide biosynthesis, UMP => UDP/UTP,CDP/CTP (module M00052, complete in this genome)
(1) UMP <=> UDP. ATP + UMP <=> ADP + UDP (R00158, EC 2.7.4.14). Catalysed by UMP-CMP kinase: CMPK1 (117881819); UMP-CMP kinase 2, mitochondrial: CMPK2 (117875278).
(2) UDP <=> UTP. ATP + UDP <=> ADP + UTP (R00156, EC 2.7.4.6). Catalysed by nucleoside-diphosphate kinase: NME3, NME4, NME7, 117887323, 117887325; adenylate/nucleoside-diphosphate kinase: AK9.
(3) UTP => CTP. ATP + UTP + Ammonia <=> ADP + Orthophosphate + CTP (R00571, EC 6.3.4.2). Catalysed by CTP synthase: CTPS1 (117868280), CTPS2 (117869393). Alternatively: ATP + UTP + L-Glutamine + H2O <=> ADP + Orthophosphate + CTP + L-Glutamate (R00573, EC 6.3.4.2). Catalysed by CTP synthase: CTPS1, CTPS2.
(4) CTP <=> CDP. ATP + CDP <=> ADP + CTP (R00570, EC 2.7.4.6). Catalysed by nucleoside-diphosphate kinase: NME3, NME4, NME7, 117887323, 117887325; adenylate/nucleoside-diphosphate kinase: AK9.

## C1-unit interconversion, eukaryotes (module M00141, complete in this genome)
(1) Tetrahydrofolate => 5,10-Methylenetetrahydrofolate. 5,10-Methylenetetrahydrofolate + Glycine + H2O <=> Tetrahydrofolate + L-Serine (R00945, EC 2.1.2.1). Catalysed by glycine hydroxymethyltransferase: SHMT1 (117883684).
(2) 5,10-Methylenetetrahydrofolate <=> 5,10-Methenyltetrahydrofolate. 5,10-Methylenetetrahydrofolate + NADP+ <=> 5,10-Methenyltetrahydrofolate + NADPH (R01220, EC 1.5.1.5). Catalysed by methylenetetrahydrofolate dehydrogenase (NADP+) / methenyltetrahydrofolate cyclohydrolase / formyltetrahydrofolate synthetase: MTHFD1 (117876176). Alternatively: 5,10-Methylenetetrahydrofolate + NAD+ <=> 5,10-Methenyltetrahydrofolate + NADH (R01218, EC 1.5.1.15). Catalysed by methylenetetrahydrofolate dehydrogenase(NAD+) / 5,10-methenyltetrahydrofolate cyclohydrolase: MTHFD2 (117872894), MTHFD2L (117878521).
(3) 5,10-Methenyltetrahydrofolate <=> 10-Formyltetrahydrofolate. 5,10-Methenyltetrahydrofolate + H2O <=> 10-Formyltetrahydrofolate + H+ (R01655, EC 3.5.4.9). Catalysed by methylenetetrahydrofolate dehydrogenase (NADP+) / methenyltetrahydrofolate cyclohydrolase / formyltetrahydrofolate synthetase: MTHFD1; methylenetetrahydrofolate dehydrogenase(NAD+) / 5,10-methenyltetrahydrofolate cyclohydrolase: MTHFD2, MTHFD2L.
(4) 10-Formyltetrahydrofolate => Tetrahydrofolate. Tetrahydrofolate + Formate + ATP <=> ADP + Orthophosphate + 10-Formyltetrahydrofolate (R00943, EC 6.3.4.3). Catalysed by methylenetetrahydrofolate dehydrogenase (NADP+) / methenyltetrahydrofolate cyclohydrolase / formyltetrahydrofolate synthetase: MTHFD1; monofunctional C1-tetrahydrofolate synthase, mitochondrial: MTHFD1L (117874841).

## Coenzyme A biosynthesis, pantothenate => CoA (module M00120, complete in this genome)
(1) Pantothenate => D-4'-Phosphopantothenate. ATP + Pantothenate <=> ADP + D-4'-Phosphopantothenate (R03018, EC 2.7.1.33). Catalysed by type II pantothenate kinase: PANK2 (117878066), PANK1 (117879883), PANK3 (117881436).
(2) D-4'-Phosphopantothenate => (R)-4'-Phosphopantothenoyl-L-cysteine. ATP + D-4'-Phosphopantothenate + L-Cysteine <=> AMP + Diphosphate + (R)-4'-Phosphopantothenoyl-L-cysteine (R04230, EC 6.3.2.51). Catalysed by phosphopantothenate---cysteine ligase (ATP): PPCS (117867946).
(3) (R)-4'-Phosphopantothenoyl-L-cysteine => Pantetheine 4'-phosphate. (R)-4'-Phosphopantothenoyl-L-cysteine <=> Pantetheine 4'-phosphate + CO2 (R03269, EC 4.1.1.36). Catalysed by phosphopantothenoylcysteine decarboxylase: PPCDC (117883825).
(4) Pantetheine 4'-phosphate => Dephospho-CoA. ATP + Pantetheine 4'-phosphate <=> Diphosphate + Dephospho-CoA (R03035, EC 2.7.7.3). Catalysed by phosphopantetheine adenylyltransferase / dephospho-CoA kinase: COASY (117869287).
(5) Dephospho-CoA => CoA. ATP + Dephospho-CoA <=> ADP + CoA (R00130, EC 2.7.1.24). Catalysed by phosphopantetheine adenylyltransferase / dephospho-CoA kinase: COASY.

## Molybdenum cofactor biosynthesis, GTP => molybdenum cofactor (module M00880, complete in this genome)
(1) GTP => (8S)-3',8-Cyclo-7,8-dihydroguanosine 5'-triphosphate. GTP + S-Adenosyl-L-methionine + Reduced acceptor <=> (8S)-3',8-Cyclo-7,8-dihydroguanosine 5'-triphosphate + 5'-Deoxyadenosine + L-Methionine + Acceptor (R09394, EC 4.1.99.22). Catalysed by GTP 3',8-cyclase / cyclic pyranopterin monophosphate synthase: MOCS1 (117874556).
(2) (8S)-3',8-Cyclo-7,8-dihydroguanosine 5'-triphosphate => Precursor Z. (8S)-3',8-Cyclo-7,8-dihydroguanosine 5'-triphosphate + H2O <=> Precursor Z + Diphosphate (R11372, EC 4.6.1.17). Catalysed by GTP 3',8-cyclase / cyclic pyranopterin monophosphate synthase: MOCS1.
(3) Precursor Z => Molybdopterin. Precursor Z + 2 Thiocarboxy-[sulfur-carrier protein] <=> Molybdopterin + 2 Sulfur-carrier protein (R09395, EC 2.8.1.12). Catalysed by molybdopterin synthase catalytic subunit: 117879113.
(4) Molybdopterin => Adenylated molybdopterin. ATP + Molybdopterin <=> Diphosphate + Adenylated molybdopterin (R09726, EC 2.7.7.75). Catalysed by gephyrin: GPHN (117876888).
(5) Adenylated molybdopterin => Molybdoenzyme molybdenum cofactor. Adenylated molybdopterin + Molybdate <=> Molybdoenzyme molybdenum cofactor + AMP + H2O (R09735, EC 2.10.1.1). Catalysed by gephyrin: GPHN.

## Glutathione biosynthesis, glutamate => glutathione (module M00118, complete in this genome)
(1) L-Glutamate => gamma-L-Glutamyl-L-cysteine. ATP + L-Glutamate + L-Cysteine <=> ADP + Orthophosphate + gamma-L-Glutamyl-L-cysteine (R00894, EC 6.3.2.2). Catalysed by glutamate---cysteine ligase catalytic subunit: GCLC (117875228); glutamate---cysteine ligase regulatory subunit: GCLM (117881253).
(2) gamma-L-Glutamyl-L-cysteine => Glutathione. ATP + gamma-L-Glutamyl-L-cysteine + Glycine <=> ADP + Orthophosphate + Glutathione (R00497, EC 6.3.2.3). Catalysed by glutathione synthase: GSS (117886179).

## NAD biosynthesis, tryptophan => quinolinate => NAD (module M00912, partly present)
(1) L-Tryptophan => L-Formylkynurenine. L-Tryptophan + Oxygen <=> L-Formylkynurenine (R00678, EC 1.13.11.11, 1.13.11.52). Catalysed by tryptophan 2,3-dioxygenase: TDO2 (117877669); indoleamine 2,3-dioxygenase: 117873036, 117873037.
(2) L-Formylkynurenine => L-Kynurenine. L-Formylkynurenine + H2O <=> Formate + L-Kynurenine (R01959, EC 3.5.1.9). Catalysed by arylformamidase: AFMID (117887693).
(3) L-Kynurenine => 3-Hydroxy-L-kynurenine. L-Kynurenine + Oxygen + NADPH + H+ <=> 3-Hydroxy-L-kynurenine + NADP+ + H2O (R01960, EC 1.14.13.9). Catalysed by kynurenine 3-monooxygenase: KMO (117884680).
(4) 3-Hydroxy-L-kynurenine => 3-Hydroxyanthranilate. 3-Hydroxy-L-kynurenine + H2O <=> 3-Hydroxyanthranilate + L-Alanine (R02668, EC 3.7.1.3). Catalysed by kynureninase: KYNU (117884747).
(5) 3-Hydroxyanthranilate => 2-Amino-3-carboxymuconate semialdehyde. 3-Hydroxyanthranilate + Oxygen <=> 2-Amino-3-carboxymuconate semialdehyde (R02665, EC 1.13.11.6). Catalysed by 3-hydroxyanthranilate 3,4-dioxygenase: HAAO (117874393).
(6) 2-Amino-3-carboxymuconate semialdehyde => Quinolinate. Quinolinate + H2O <=> 2-Amino-3-carboxymuconate semialdehyde (R04293). Non-enzymatic.
(7) Quinolinate => Nicotinate D-ribonucleotide. Reaction R03348. No gene is listed for this step.
(8) Nicotinate D-ribonucleotide => Deamino-NAD+. ATP + Nicotinate D-ribonucleotide <=> Diphosphate + Deamino-NAD+ (R03005, EC 2.7.7.1, 2.7.7.18). Catalysed by nicotinamide mononucleotide adenylyltransferase: NMNAT1 (117867822), NMNAT2 (117881997).
(9) Deamino-NAD+ => NAD+. ATP + Deamino-NAD+ + L-Glutamine + H2O <=> AMP + Diphosphate + NAD+ + L-Glutamate (R00257, EC 6.3.5.1). Catalysed by NAD+ synthase (glutamine-hydrolysing): NADSYN1 (117877047).

## Heme biosynthesis, bacteria, glutamyl-tRNA => coproporphyrin III => heme (module M00926, partly present)
(1) L-Glutamyl-tRNA(Glu) => (S)-4-Amino-5-oxopentanoate. Reaction R04109. No gene is listed for this step.
(2) (S)-4-Amino-5-oxopentanoate => 5-Aminolevulinate. Reaction R02272. No gene is listed for this step.
(3) 5-Aminolevulinate => Porphobilinogen. Reaction R00036 (ALAD), as in step 2 of module M00868.
(4) Porphobilinogen => Hydroxymethylbilane. Reaction R00084 (HMBS), as in step 3 of module M00868.
(5) Hydroxymethylbilane => Uroporphyrinogen III. Reaction R03165 (UROS), as in step 4 of module M00868.
(6) Uroporphyrinogen III => Coproporphyrinogen III. Reaction R03197 (UROD), as in step 5 of module M00868.
(7) Coproporphyrinogen III => Coproporphyrin III. Coproporphyrinogen III + 3 Oxygen <=> Coproporphyrin III + 3 Hydrogen peroxide (R04178, EC 1.3.3.15). Catalysed by protoporphyrinogen/coproporphyrinogen III oxidase: PPOX.
(8) Coproporphyrin III => Fe-coproporphyrin III. Fe-coproporphyrin III + 2 H+ <=> Coproporphyrin III + Fe2+ (R11329, EC 4.99.1.9). Catalysed by protoporphyrin/coproporphyrin ferrochelatase: FECH.
(9) Fe-coproporphyrin III => Heme. Reaction R11522. No gene is listed for this step.

## Lipoic acid biosynthesis, plants and bacteria, octanoyl-ACP => dihydrolipoyl-E2/H (module M00881, partly present)
(1) Octanoyl-[acp] => [Lipoyl-carrier protein E2]-N6-octanoyl-L-lysine. Octanoyl-[acp] + Lipoyl-carrier protein E2 <=> [Lipoyl-carrier protein E2]-N6-octanoyl-L-lysine + Acyl-carrier protein (R12427, EC 2.3.1.181). Catalysed by lipoyltransferase 1: LIPT1 (117870699).
(2) [Lipoyl-carrier protein E2]-N6-octanoyl-L-lysine => Enzyme N6-(dihydrolipoyl)lysine. [Lipoyl-carrier protein E2]-N6-octanoyl-L-lysine + [Fe-S] cluster scaffold protein carrying a [4Fe-4S]2+ cluster + 2 S-Adenosyl-L-methionine + 2 Reduced [2Fe-2S] ferredoxin + 8 H+ <=> Enzyme N6-(dihydrolipoyl)lysine + [Fe-S] cluster scaffold protein + 2 Hydrogen sulfide + 4 Fe2+ + 2 L-Methionine + 2 5'-Deoxyadenosine + 2 Oxidized [2Fe-2S] ferredoxin (R12423, EC 2.8.1.8). Catalysed by lipoyl synthase: LIAS (117877709).
(3) From the substrate of step 1: Octanoyl-[acp] => [Glycine cleavage system H]-N6-octanoyl-L-lysine. Reaction R12428. No gene is listed for this step.
(4) [Glycine cleavage system H]-N6-octanoyl-L-lysine => Dihydrolipoylprotein. [Glycine cleavage system H]-N6-octanoyl-L-lysine + [Fe-S] cluster scaffold protein carrying a [4Fe-4S]2+ cluster + 2 S-Adenosyl-L-methionine + 2 Reduced [2Fe-2S] ferredoxin + 8 H+ <=> Dihydrolipoylprotein + [Fe-S] cluster scaffold protein + 2 Hydrogen sulfide + 4 Fe2+ + 2 L-Methionine + 2 5'-Deoxyadenosine + 2 Oxidized [2Fe-2S] ferredoxin (R12424, EC 2.8.1.8). Catalysed by lipoyl synthase: LIAS.

## Further reactions
* L-Glutamate => L-Glutamyl-tRNA(Glu). tRNA(Glu) + L-Glutamate + ATP <=> L-Glutamyl-tRNA(Glu) + Diphosphate + AMP (R05578, EC 6.1.1.17). Catalysed by glutamyl-tRNA synthetase: EARS2 (117883626); bifunctional glutamyl/prolyl-tRNA synthetase: EPRS1 (117874466).
* Malonyl-[acp] methyl ester => 3-Ketoglutaryl-[acp] methyl ester. Malonyl-[acp] methyl ester + Malonyl-[acyl-carrier protein] <=> 3-Ketoglutaryl-[acp] methyl ester + CO2 + Acyl-carrier protein (R10115, EC 2.3.1.179). Catalysed by 3-oxoacyl-[acyl-carrier-protein] synthase II: OXSM (117872397).
* Glutaryl-[acp] methyl ester => 3-Ketopimeloyl-[acp] methyl ester. Glutaryl-[acp] methyl ester + Malonyl-[acyl-carrier protein] <=> 3-Ketopimeloyl-[acp] methyl ester + CO2 + Acyl-carrier protein (R10119, EC 2.3.1.179). Catalysed by 3-oxoacyl-[acyl-carrier-protein] synthase II: OXSM.
* Riboflavin => FMN. ATP + Riboflavin <=> ADP + FMN (R00549, EC 2.7.1.26). Catalysed by riboflavin kinase: RFK (117878968).
* FMN => FAD. ATP + FMN <=> Diphosphate + FAD (R00161, EC 2.7.7.2). Catalysed by FAD synthetase: FLAD1 (117888872).
* 5-Methoxy-2-methyl-3-(all-trans-polyprenyl)benzene-1,4-diol => 3-Demethylubiquinol. 5-Methoxy-2-methyl-3-(all-trans-polyprenyl)benzene-1,4-diol + Reduced acceptor + Oxygen <=> 3-Demethylubiquinol + Acceptor + H2O (R12067, EC 1.14.99.60). Catalysed by 3-demethoxyubiquinol 3-hydroxylase: COQ7.
* Cob(II)yrinate a,c diamide => Adenosyl cobyrinate a,c diamide. 2 ATP + 2 Cob(II)yrinate a,c diamide + [Reduced NADPH---hemoprotein reductase] <=> 2 Triphosphate + 2 Adenosyl cobyrinate a,c diamide + [Oxidized NADPH---hemoprotein reductase] (R12184, EC 2.5.1.17). Catalysed by cob(I)alamin adenosyltransferase: MMAB (117887901).
* D-Fructose 6-phosphate => D-Mannose 6-phosphate. D-Mannose 6-phosphate <=> D-Fructose 6-phosphate (R00772, EC 5.3.1.8). Catalysed by mannose-6-phosphate isomerase: MPI (117883601).
* D-Mannose 6-phosphate <=> D-Mannose 1-phosphate (R01818, EC 5.4.2.8). Catalysed by phosphomannomutase: PMM1 (117879856), PMM2 (117884028).
* D-Mannose 1-phosphate => GDP-mannose. GTP + D-Mannose 1-phosphate <=> Diphosphate + GDP-mannose (R00885, EC 2.7.7.13). Catalysed by mannose-1-phosphate guanylyltransferase: GMPPB (117879815).
* Dihydropteroate => Dihydrofolate. ATP + Dihydropteroate + L-Glutamate <=> ADP + Orthophosphate + Dihydrofolate (R02237, EC 6.3.2.17). Catalysed by folylpolyglutamate synthase: FPGS (117889482).
* Dihydrofolate <=> Tetrahydrofolate. Tetrahydrofolate + NAD+ <=> Dihydrofolate + NADH + H+ (R00936, EC 1.5.1.3). Catalysed by dihydrofolate reductase: DHFR (117879248).
* Dihydrofolate <=> Tetrahydrofolate. Tetrahydrofolate + NADP+ <=> Dihydrofolate + NADPH + H+ (R00939, EC 1.5.1.3). Catalysed by dihydrofolate reductase: DHFR.
* 2-Oxo-3-hydroxy-4-phosphobutanoate <=> O-Phospho-4-hydroxy-L-threonine. O-Phospho-4-hydroxy-L-threonine + 2-Oxoglutarate <=> 2-Oxo-3-hydroxy-4-phosphobutanoate + L-Glutamate (R05085, EC 2.6.1.52). Catalysed by phosphoserine aminotransferase: PSAT1 (117879266).
* Pyridoxine phosphate => Pyridoxal phosphate. Pyridoxine phosphate + Oxygen <=> Hydrogen peroxide + Pyridoxal phosphate (R00278, EC 1.4.3.5). Catalysed by pyridoxamine 5'-phosphate oxidase: PNPO (117869355).
* Thiamin monophosphate => Thiamine. Thiamin monophosphate + H2O <=> Thiamine + Orthophosphate (R02135, EC 3.1.3.1). Catalysed by alkaline phosphatase: ALPL (117867942), 117882668, 117883315.
* Thiamine => Thiamin diphosphate. ATP + Thiamine <=> AMP + Thiamin diphosphate (R00619, EC 2.7.6.2). Catalysed by thiamine pyrophosphokinase: TPK1 (117872622).
* Orotate + 5-Phospho-alpha-D-ribose 1-diphosphate => Orotidine 5'-phosphate. Orotidine 5'-phosphate + Diphosphate <=> Orotate + 5-Phospho-alpha-D-ribose 1-diphosphate (R01870, EC 2.4.2.10). Catalysed by uridine monophosphate synthetase: UMPS (117885130).
* Orotidine 5'-phosphate => UMP. Orotidine 5'-phosphate <=> UMP + CO2 (R00965, EC 4.1.1.23). Catalysed by uridine monophosphate synthetase: UMPS.
* L-Valine <=> 3-Methyl-2-oxobutanoic acid. L-Valine + 2-Oxoglutarate <=> 3-Methyl-2-oxobutanoic acid + L-Glutamate (R01214, EC 2.6.1.42). Catalysed by branched-chain amino acid aminotransferase: BCAT1 (117883235), BCAT2 (117888949).
* 3-Aminopropanal => beta-Alanine. 3-Aminopropanal + NAD+ + H2O <=> beta-Alanine + NADH + H+ (R00904, EC 1.2.1.3). Catalysed by aldehyde dehydrogenase (NAD+): ALDH3A2 (117867331), ALDH2 (117887953), ALDH16A1 (117888424).
* Dihydrolipoylprotein => Enzyme N6-(dihydrolipoyl)lysine. Dihydrolipoylprotein + Lipoyl-carrier protein E2 <=> Glycine cleavage system H + Enzyme N6-(dihydrolipoyl)lysine (R12432, EC 2.3.1.204). Catalysed by lipoyltransferase 1: LIPT1.
* 7,8-Dihydroneopterin 3'-triphosphate => 7,8-Dihydroneopterin. 7,8-Dihydroneopterin 3'-triphosphate + 3 H2O <=> 7,8-Dihydroneopterin + 3 Orthophosphate (R04620, EC 3.1.3.1). Catalysed by alkaline phosphatase: ALPL, 117882668, 117883315.
* Phylloquinol => Vitamin K1 epoxide. Gla protein + Vitamin K1 epoxide + H2O <=> Gla protein precursor + Phylloquinol + CO2 + Oxygen (R05144, EC 4.1.1.90). Catalysed by vitamin K-dependent gamma-carboxylase: GGCX (117872830).
* Vitamin K1 epoxide => Phylloquinone. Phylloquinone + Oxidized dithiothreitol + H2O <=> Vitamin K1 epoxide + Dithiothreitol (R03511, EC 1.17.4.4). Catalysed by vitamin-K-epoxide reductase (warfarin-sensitive): VKORC1L1 (117867437), 117888239.
* Phylloquinone => Phylloquinol. Phylloquinone + NADH + H+ <=> Phylloquinol + NAD+ (R03816, EC 1.6.5.2). Catalysed by NAD(P)H dehydrogenase (quinone): NQO1 (117886852).
* Heme => Heme O. Heme + H2O + trans,trans-Farnesyl diphosphate <=> Heme O + Diphosphate (R07411, EC 2.5.1.141). Catalysed by heme o synthase: 117887392.
* GTP => 7,8-Dihydroneopterin 3'-triphosphate. GTP + H2O <=> 7,8-Dihydroneopterin 3'-triphosphate + Formate (R00424, EC 3.5.4.16). Catalysed by GTP cyclohydrolase IA: 117874365, GCH1 (117876218).
* 7,8-Dihydroneopterin 3'-triphosphate => 6-Pyruvoyltetrahydropterin. 7,8-Dihydroneopterin 3'-triphosphate <=> 6-Pyruvoyltetrahydropterin + Triphosphate (R04286, EC 4.2.3.12). Catalysed by 6-pyruvoyltetrahydropterin/6-carboxytetrahydropterin synthase: PTS (117868706).
* 6-Pyruvoyltetrahydropterin => Tetrahydrobiopterin. Tetrahydrobiopterin + 2 NADP+ <=> 6-Pyruvoyltetrahydropterin + 2 NADPH + 2 H+ (R08208, EC 1.1.1.153). Catalysed by sepiapterin reductase: SPR (117876714).
* Menaquinol => 2,3-Epoxymenaquinone. 2,3-Epoxymenaquinone + Gla protein + H2O <=> Menaquinol + Gla protein precursor + CO2 + Oxygen (R09991, EC 4.1.1.90). Catalysed by vitamin K-dependent gamma-carboxylase: GGCX.
* 2,3-Epoxymenaquinone => Menaquinone. 2,3-Epoxymenaquinone + Dithiothreitol <=> Menaquinone + Oxidized dithiothreitol + H2O (R09992, EC 1.17.4.4). Catalysed by vitamin-K-epoxide reductase (warfarin-sensitive): VKORC1L1, 117888239.
* Menaquinone => Menaquinol. Menaquinone + H+ + NADH <=> Menaquinol + NAD+ (R02964, EC 1.6.5.2). Catalysed by NAD(P)H dehydrogenase (quinone): NQO1.
* NAD+ => NADP+. ATP + NAD+ <=> ADP + NADP+ (R00104, EC 2.7.1.23). Catalysed by NAD+ kinase: NADK (117867770), NADK2 (117879012).
* Dihydrofolate <=> Folate. Dihydrofolate + NAD+ <=> Folate + NADH + H+ (R02235, EC 1.5.1.3). Catalysed by dihydrofolate reductase: DHFR.
* Folate => Tetrahydrofolate. Tetrahydrofolate + 2 NAD+ <=> Folate + 2 NADH + 2 H+ (R00937, EC 1.5.1.3). Catalysed by dihydrofolate reductase: DHFR.
* Tetrahydrofolate <=> THF-L-glutamate. ATP + Tetrahydrofolate + L-Glutamate <=> ADP + Orthophosphate + THF-L-glutamate (R00942, EC 6.3.2.17). Catalysed by folylpolyglutamate synthase: FPGS.
* Folate => Tetrahydrofolate. Tetrahydrofolate + 2 NADP+ <=> Folate + 2 NADPH + 2 H+ (R00940, EC 1.5.1.3). Catalysed by dihydrofolate reductase: DHFR.
* Dihydrofolate <=> Folate. Dihydrofolate + NADP+ <=> Folate + NADPH + H+ (R02236, EC 1.5.1.3). Catalysed by dihydrofolate reductase: DHFR.
* Enzyme N6-(dihydrolipoyl)lysine <=> Enzyme N6-(lipoyl)lysine. Enzyme N6-(dihydrolipoyl)lysine + NAD+ <=> Enzyme N6-(lipoyl)lysine + NADH + H+ (R07618, EC 1.8.1.4). Catalysed by dihydrolipoyl dehydrogenase: DLD (117875469).
* beta-Carotene => Retinal. beta-Carotene + Oxygen <=> 2 Retinal (R00032, EC 1.13.11.63). Catalysed by beta-carotene 15,15'-dioxygenase: BCO1 (117886728).
* Pyridoxal <=> Pyridoxal phosphate. Pyridoxal phosphate + H2O <=> Pyridoxal + Orthophosphate (R00173, EC 3.1.3.74). Catalysed by pyridoxal phosphate phosphatase PHOSPHO2: PHOSPHO2 (117885083).
* Pyridoxal <=> Pyridoxal phosphate. ATP + Pyridoxal <=> ADP + Pyridoxal phosphate (R00174, EC 2.7.1.35). Catalysed by pyridoxine kinase: PDXK (117868129).
* L-Methionine => S-Adenosyl-L-methionine. Orthophosphate + Diphosphate + S-Adenosyl-L-methionine <=> ATP + L-Methionine + H2O (R00177, EC 2.5.1.6). Catalysed by S-adenosylmethionine synthetase: MAT2A (117872831), 117879541, MAT1A (117880186), MAT2B (117881853).
* Nicotinate => Nicotinate D-ribonucleotide. Nicotinate D-ribonucleotide + Diphosphate + ADP + Orthophosphate <=> Nicotinate + 5-Phospho-alpha-D-ribose 1-diphosphate + ATP + H2O + H+ (R01724, EC 6.3.4.21). Catalysed by nicotinate phosphoribosyltransferase: NAPRT (117873862).
* Cob(I)alamin => Cobamide coenzyme. ATP + Cob(I)alamin <=> Triphosphate + Cobamide coenzyme (R01492, EC 2.5.1.17). Catalysed by cob(I)alamin adenosyltransferase: MMAB.
* Pyridoxine <=> Pyridoxine phosphate. ATP + Pyridoxine <=> ADP + Pyridoxine phosphate (R01909, EC 2.7.1.35). Catalysed by pyridoxine kinase: PDXK.
* Pyridoxine <=> Pyridoxine phosphate. Pyridoxine + Orthophosphate <=> Pyridoxine phosphate + H2O (R01911, EC 3.1.3.74). Catalysed by pyridoxal phosphate phosphatase PHOSPHO2: PHOSPHO2.
* Retinol <=> Retinal. Retinol + NAD+ <=> Retinal + NADH + H+ (R02124, EC 1.1.1.105). Catalysed by 17beta-estradiol 17-dehydrogenase / all-trans-retinol dehydrogenase (NAD+) / 3alpha(17beta)-hydroxysteroid dehydrogenase (NAD+): HSD17B6 (117888588); all-trans-retinol dehydrogenase (NAD+): 117871821, 117873503.
* 3-(4-Hydroxyphenyl)pyruvate => Homogentisate. 3-(4-Hydroxyphenyl)pyruvate + Oxygen <=> Homogentisate + CO2 (R02521, EC 1.13.11.27). Catalysed by 4-hydroxyphenylpyruvate dioxygenase: HPD (117888087).
* L-Cysteine => [Enzyme]-S-sulfanylcysteine. [Enzyme]-cysteine + L-Cysteine <=> [Enzyme]-S-sulfanylcysteine + L-Alanine (R07460, EC 2.8.1.7). Catalysed by cysteine desulfurase: NFS1 (117885604).
* Retinol <=> Retinal. Retinol + NADP+ <=> Retinal + NADPH + H+ (R08379, EC 1.1.1.300). Catalysed by short-chain dehydrogenase/reductase 3: DHRS3 (117867783); retinol dehydrogenase 12: 117876877.
* 7,8-Dihydrobiopterin => Tetrahydrobiopterin. Tetrahydrobiopterin + NADP+ <=> 7,8-Dihydrobiopterin + NADPH + H+ (R11765, EC 1.5.1.3). Catalysed by dihydrofolate reductase: DHFR.
* THF-polyglutamate <=> THF-polyglutamate. ATP + THF-polyglutamate(n) + L-Glutamate <=> ADP + Orthophosphate + THF-polyglutamate(n+1) (R04241, EC 6.3.2.17). Catalysed by folylpolyglutamate synthase: FPGS.
* THF-polyglutamate => Tetrahydrofolate. THF-polyglutamate + (n-1) H2O <=> Tetrahydrofolate + (n-1) L-Glutamate (R04242, EC 3.4.19.9). Catalysed by gamma-glutamyl hydrolase: GGH (117871823), 117873525.

## Modules complete in this genome
* Ubiquinone biosynthesis, eukaryotes, 4-hydroxybenzoate + polyprenyl-PP => ubiquinone (M00128)
* Ascorbate biosynthesis, animals, glucose-1P => ascorbate (M00129)
* Adenine ribonucleotide biosynthesis, IMP => ADP,ATP (M00049)
* Pyrimidine ribonucleotide biosynthesis, UMP => UDP/UTP,CDP/CTP (M00052)
* C1-unit interconversion, eukaryotes (M00141)
* Glutathione biosynthesis, glutamate => glutathione (M00118)
* Coenzyme A biosynthesis, pantothenate => CoA (M00120)
* Heme biosynthesis, animals and fungi, glycine => heme (M00868)
* Tetrahydrobiopterin biosynthesis, GTP => BH4 (M00842)
* Molybdenum cofactor biosynthesis, GTP => molybdenum cofactor (M00880)
